# Biosynthesis of secondary metabolites - Mycobacterium tuberculosis Haarlem (part 3 of 3)
KEGG pathway mtul01110
Organism: Mycobacterium tuberculosis Haarlem (Prokaryotes > Bacteria > Actinomycetota > Mycobacterium)
Genes are placed on KEGG's reference pathway by orthology. The organism may not use every step.

[Further reactions]
  sn-Glycerol 3-phosphate <=> 1-Acyl-sn-glycerol 3-phosphate. sn-Glycerol 3-phosphate + Acyl-CoA <=> 1-Acyl-sn-glycerol 3-phosphate + CoA (R00851, EC 2.3.1.15). Catalysed by glycerol-3-phosphate O-acyltransferase: TBHG_01530, TBHG_02419.
  D-Ribulose 5-phosphate <=> D-Xylulose 5-phosphate (R01529, EC 5.1.3.1). Catalysed by ribulose-phosphate 3-epimerase: TBHG_01387.
  2-Polyprenyl-6-methoxy-1,4-benzoquinone <=> 2-Polyprenyl-3-methyl-6-methoxy-1,4-benzoquinone. 2-Polyprenyl-6-methoxy-1,4-benzoquinone + S-Adenosyl-L-methionine <=> 2-Polyprenyl-3-methyl-6-methoxy-1,4-benzoquinone + S-Adenosyl-L-homocysteine (R08774). Catalysed by demethylmenaquinone methyltransferase / 2-methoxy-6-polyprenyl-1,4-benzoquinol methylase: TBHG_00555.
  D-Fructose 6-phosphate <=> D-Fructose 1,6-bisphosphate. ATP + D-Fructose 6-phosphate <=> ADP + D-Fructose 1,6-bisphosphate (R00756, EC 2.7.1.11). Catalysed by 6-phosphofructokinase 2: TBHG_01988; ATP-dependent phosphofructokinase / diphosphate-dependent phosphofructokinase: TBHG_02942.
  D-Fructose 1,6-bisphosphate <=> Glycerone phosphate + D-Glyceraldehyde 3-phosphate (R01068, EC 4.1.2.13). Catalysed by fructose-bisphosphate aldolase, class II: TBHG_00358.
  D-Glyceraldehyde 3-phosphate <=> Glycerone phosphate (R01015, EC 5.3.1.1). Catalysed by triosephosphate isomerase (TIM): TBHG_01416.
  D-Glyceraldehyde 3-phosphate <=> 3-Phospho-D-glyceroyl phosphate. D-Glyceraldehyde 3-phosphate + Orthophosphate + NAD+ <=> 3-Phospho-D-glyceroyl phosphate + NADH + H+ (R01061, EC 1.2.1.12). Catalysed by glyceraldehyde 3-phosphate dehydrogenase (phosphorylating): TBHG_01414.
  D-Glyceraldehyde 3-phosphate + D-Fructose 6-phosphate <=> D-Erythrose 4-phosphate + D-Xylulose 5-phosphate. D-Fructose 6-phosphate + D-Glyceraldehyde 3-phosphate <=> D-Erythrose 4-phosphate + D-Xylulose 5-phosphate (R01067, EC 2.2.1.1). Catalysed by transketolase: TBHG_01427.
  D-Glyceraldehyde 3-phosphate + Sedoheptulose 7-phosphate <=> D-Xylulose 5-phosphate + D-Ribose 5-phosphate. Sedoheptulose 7-phosphate + D-Glyceraldehyde 3-phosphate <=> D-Ribose 5-phosphate + D-Xylulose 5-phosphate (R01641, EC 2.2.1.1). Catalysed by transketolase: TBHG_01427.
  D-Ribose 5-phosphate <=> 5-Phospho-alpha-D-ribose 1-diphosphate. ATP + D-Ribose 5-phosphate <=> AMP + 5-Phospho-alpha-D-ribose 1-diphosphate (R01049, EC 2.7.6.1). Catalysed by ribose-phosphate pyrophosphokinase: TBHG_01001.
  D-Ribose 5-phosphate <=> D-Ribulose 5-phosphate (R01056, EC 5.3.1.6). Catalysed by ribose 5-phosphate isomerase B: TBHG_02405.
  D-Glyceraldehyde 3-phosphate + Sedoheptulose 7-phosphate <=> D-Erythrose 4-phosphate + D-Fructose 6-phosphate. Sedoheptulose 7-phosphate + D-Glyceraldehyde 3-phosphate <=> D-Erythrose 4-phosphate + D-Fructose 6-phosphate (R08575, EC 2.2.1.2). Catalysed by transaldolase: TBHG_01426.
  D-Fructose 6-phosphate <=> D-Fructose 1,6-bisphosphate. D-Fructose 1,6-bisphosphate + H2O <=> D-Fructose 6-phosphate + Orthophosphate (R00762, EC 3.1.3.11). Catalysed by fructose-1,6-bisphosphatase II: TBHG_01083.
  D-Fructose 6-phosphate <=> D-Fructose 1,6-bisphosphate. Diphosphate + D-Fructose 6-phosphate <=> Orthophosphate + D-Fructose 1,6-bisphosphate (R00764, EC 2.7.1.90). Catalysed by ATP-dependent phosphofructokinase / diphosphate-dependent phosphofructokinase: TBHG_02942.
  2-Oxoadipate <=> Glutaryl-CoA. 2-Oxoadipate + CoA + NAD+ <=> Glutaryl-CoA + CO2 + NADH + H+ (R01933, EC 1.2.1.-). Catalysed by dihydrolipoyl dehydrogenase: TBHG_00459.
  Glutaryl-CoA <=> Crotonoyl-CoA. Glutaryl-CoA + Electron-transferring flavoprotein <=> Crotonoyl-CoA + Reduced electron-transferring flavoprotein + CO2 (R02488, EC 1.3.8.6). Catalysed by glutaryl-CoA dehydrogenase: TBHG_00394.
  Cephalosporin C <=> (7R)-7-(5-Carboxy-5-oxopentanoyl)aminocephalosporinate. Cephalosporin C + H2O + Oxygen <=> (7R)-7-(5-Carboxy-5-oxopentanoyl)aminocephalosporinate + Ammonia + Hydrogen peroxide (R07400, EC 1.4.3.3). Catalysed by D-amino-acid oxidase: TBHG_01861.
  Indole <=> L-Tryptophan. L-Serine + Indole <=> L-Tryptophan + H2O (R00674, EC 4.2.1.20). Catalysed by tryptophan synthase alpha chain: TBHG_01574; tryptophan synthase beta chain: TBHG_01573.
  L-Arginine <=> L-Citrulline. L-Arginine + H2O <=> L-Citrulline + Ammonia (R00552, EC 3.5.3.6). Catalysed by arginine deiminase: TBHG_00985.
  Propanoyl-CoA <=> (S)-Methylmalonyl-CoA. ATP + Propanoyl-CoA + HCO3- <=> ADP + Orthophosphate + (S)-Methylmalonyl-CoA (R01859, EC 6.4.1.3). Catalysed by acetyl-CoA/propionyl-CoA/long-chain acyl-CoA carboxylase, biotin carboxylase, biotin carboxyl carrier protein: TBHG_03221; acetyl-CoA/propionyl-CoA carboxylase carboxyl transferase subunit: TBHG_02199; propionyl-CoA/long-chain acyl-CoA carboxylase carboxyl transferase subunit: TBHG_03216; acyl-CoA carboxylase epsilon subunit: TBHG_03217.
  Prephenate <=> 3-(4-Hydroxyphenyl)pyruvate. Prephenate + NAD+ <=> 3-(4-Hydroxyphenyl)pyruvate + CO2 + NADH + H+ (R01728, EC 1.3.1.12). Catalysed by prephenate dehydrogenase: TBHG_03690.
  Isocitrate <=> Oxalosuccinate. Isocitrate + NADP+ <=> Oxalosuccinate + NADPH + H+ (R01899, EC 1.1.1.42). Catalysed by isocitrate dehydrogenase: TBHG_00066, TBHG_03278.
  Oxalosuccinate <=> 2-Oxoglutarate. Oxalosuccinate <=> 2-Oxoglutarate + CO2 (R00268, EC 1.1.1.42). Catalysed by isocitrate dehydrogenase: TBHG_00066, TBHG_03278.
  (S)-Malate <=> Oxaloacetate. (S)-Malate + Quinone <=> Oxaloacetate + Hydroquinone (R00361, EC 1.1.5.4). Catalysed by malate dehydrogenase (quinone): TBHG_02782.
  (S)-Malate <=> Fumarate. (S)-Malate <=> Fumarate + H2O (R01082, EC 4.2.1.2). Catalysed by fumarate hydratase, class II: TBHG_01082.
  D-Glucose 1-phosphate <=> alpha-D-Glucose 6-phosphate (R00959, EC 5.4.2.2). Catalysed by phosphoglucomutase: TBHG_02998.
  alpha-D-Glucose 6-phosphate <=> beta-D-Glucose 6-phosphate (R02739, EC 5.3.1.9). Catalysed by glucose-6-phosphate isomerase: TBHG_00930.
  beta-D-Glucose 6-phosphate <=> D-Glucono-1,5-lactone 6-phosphate. beta-D-Glucose 6-phosphate + NADP+ <=> D-Glucono-1,5-lactone 6-phosphate + NADPH + H+ (R02736, EC 1.1.1.363, 1.1.1.49). Catalysed by glucose-6-phosphate 1-dehydrogenase: TBHG_01104, TBHG_01425.
  D-Glucono-1,5-lactone 6-phosphate <=> 6-Phospho-D-gluconate. D-Glucono-1,5-lactone 6-phosphate + H2O <=> 6-Phospho-D-gluconate (R02035, EC 3.1.1.31). Catalysed by 6-phosphogluconolactonase: TBHG_01423.
  6-Phospho-D-gluconate <=> D-Ribulose 5-phosphate. 6-Phospho-D-gluconate + NADP+ <=> D-Ribulose 5-phosphate + CO2 + NADPH + H+ (R01528, EC 1.1.1.44). Catalysed by 6-phosphogluconate dehydrogenase: TBHG_01105, TBHG_01799.
  6-Phospho-D-gluconate <=> D-Ribulose 5-phosphate. 6-Phospho-D-gluconate + NAD+ <=> D-Ribulose 5-phosphate + CO2 + NADH + H+ (R10221, EC 1.1.1.343). Catalysed by 6-phosphogluconate dehydrogenase: TBHG_01105, TBHG_01799.
  beta-D-Glucose 6-phosphate <=> D-Glucono-1,5-lactone 6-phosphate. beta-D-Glucose 6-phosphate + NAD+ <=> D-Glucono-1,5-lactone 6-phosphate + NADH + H+ (R10907, EC 1.1.1.363). Catalysed by glucose-6-phosphate 1-dehydrogenase: TBHG_01104, TBHG_01425.
  alpha-D-Glucose 6-phosphate <=> beta-D-Fructose 6-phosphate (R02740, EC 5.3.1.9). Catalysed by glucose-6-phosphate isomerase: TBHG_00930.
  alpha-D-Glucose 6-phosphate <=> D-Fructose 6-phosphate (R13199, EC 5.3.1.9). Catalysed by glucose-6-phosphate isomerase: TBHG_00930.
  D-Glucose 1-phosphate <=> D-Glucose 6-phosphate (R08639, EC 5.4.2.2). Catalysed by phosphoglucomutase: TBHG_02998.
  D-Glucose 6-phosphate <=> D-Glucose. ATP + D-Glucose <=> ADP + D-Glucose 6-phosphate (R00299, EC 2.7.1.2). Catalysed by glucokinase: TBHG_03907.
  D-Glucose 6-phosphate <=> D-Fructose 6-phosphate (R00771, EC 5.3.1.9). Catalysed by glucose-6-phosphate isomerase: TBHG_00930.
  D-Glucose 6-phosphate <=> 1D-myo-Inositol 3-phosphate (R07324, EC 5.5.1.4). Catalysed by myo-inositol-1-phosphate synthase: TBHG_00046.
  1D-myo-Inositol 3-phosphate <=> myo-Inositol. 1D-myo-Inositol 3-phosphate + H2O <=> myo-Inositol + Orthophosphate (R01187, EC 3.1.3.25). Catalysed by myo-inositol-1(or 4)-monophosphatase: TBHG_01565, TBHG_02637.
  Starch <=> D-Glucose 1-phosphate. Starch + Orthophosphate <=> Amylose + D-Glucose 1-phosphate (R02111, EC 2.4.1.1). Catalysed by glycogen phosphorylase: TBHG_01315; 4-alpha-glucanotransferase: TBHG_01740.
  Starch <=> Maltose + Dextrin. Starch <=> Dextrin + Maltose (R02112, EC 3.2.1.1). Catalysed by maltose alpha-D-glucosyltransferase / alpha-amylase: TBHG_00126.
  Maltodextrin <=> Maltose. Maltodextrin + H2O <=> Maltose (R11262, EC 3.2.1.1). Catalysed by maltose alpha-D-glucosyltransferase / alpha-amylase: TBHG_00126.
  alpha,alpha-Trehalose <=> D-Glucose. alpha,alpha-Trehalose + H2O <=> 2 D-Glucose (R00010, EC 3.2.1.28). Catalysed by alpha,alpha-trehalase: TBHG_01964; alpha,alpha-trehalase: TBHG_02341.
  L-Homoserine <=> O-Succinyl-L-homoserine. Succinyl-CoA + L-Homoserine <=> CoA + O-Succinyl-L-homoserine (R01777, EC 2.3.1.46). Catalysed by homoserine O-acetyltransferase/O-succinyltransferase: TBHG_03280.
  O-Succinyl-L-homoserine <=> Succinate + L-Cystathionine. O-Succinyl-L-homoserine + L-Cysteine <=> L-Cystathionine + Succinate (R03260, EC 2.5.1.48). Catalysed by cystathionine gamma-synthase: TBHG_01063.
  Succinate <=> Succinyl-CoA. ATP + Succinate + CoA <=> ADP + Orthophosphate + Succinyl-CoA (R00405, EC 6.2.1.5). Catalysed by succinyl-CoA synthetase alpha subunit: TBHG_00936; succinyl-CoA synthetase beta subunit: TBHG_00935.
  Succinate <=> Fumarate. Quinone + Succinate <=> Hydroquinone + Fumarate (R02164, EC 1.3.5.1). Catalysed by succinate dehydrogenase flavoprotein subunit: TBHG_00248, TBHG_03255; succinate dehydrogenase iron-sulfur subunit: TBHG_00247, TBHG_03256; succinate dehydrogenase cytochrome b subunit: TBHG_03253; succinate dehydrogenase membrane anchor subunit: TBHG_03254; succinate dehydrogenase flavoprotein subunit: TBHG_01531; succinate dehydrogenase iron-sulfur subunit: TBHG_01532; succinate dehydrogenase subunit C: TBHG_01533; succinate dehydrogenase subunit D: TBHG_01534.
  L-Threonine <=> 2-Oxobutanoate. L-Threonine <=> 2-Oxobutanoate + Ammonia (R00996, EC 4.3.1.19). Catalysed by threonine dehydratase: TBHG_01538.
  beta-Citronellol <=> (R)-(+)-Citronellal. beta-Citronellol + NAD+ <=> (R)-(+)-Citronellal + NADH + H+ (R10125, EC 1.1.1.-). Catalysed by citronellol/citronellal dehydrogenase: TBHG_03159.
  Penicillin <=> Penicilloic acid. Penicillin + H2O <=> Penicilloic acid (R06363, EC 3.5.2.6). Catalysed by beta-lactamase class A: TBHG_02026.
  Fe-coproporphyrin III <=> Coproporphyrin III. Fe-coproporphyrin III + 2 H+ <=> Coproporphyrin III + Fe2+ (R11329, EC 4.99.1.9). Catalysed by protoporphyrin/coproporphyrin ferrochelatase: TBHG_01464.
  Aminofructose 6-phosphate <=> Iminoerythrose 4-phosphate. Aminofructose 6-phosphate + D-Ribose 5-phosphate <=> Iminoerythrose 4-phosphate + Sedoheptulose 7-phosphate (R06590, EC 2.2.1.1). Catalysed by transketolase: TBHG_01427.
  AMP <=> ADP. ATP + AMP <=> 2 ADP (R00127, EC 2.7.4.3). Catalysed by adenylate kinase: TBHG_00727.
  IMP <=> 1-(5'-Phosphoribosyl)-5-formamido-4-imidazolecarboxamide. IMP + H2O <=> 1-(5'-Phosphoribosyl)-5-formamido-4-imidazolecarboxamide (R01127, EC 3.5.4.10). Catalysed by phosphoribosylaminoimidazolecarboxamide formyltransferase / IMP cyclohydrolase: TBHG_00941.
  IMP <=> Xanthosine 5'-phosphate. IMP + NAD+ + H2O <=> Xanthosine 5'-phosphate + NADH + H+ (R01130, EC 1.1.1.205). Catalysed by IMP dehydrogenase: TBHG_03347, TBHG_03348.
  Xanthosine 5'-phosphate <=> Xanthine. Xanthosine 5'-phosphate + Diphosphate <=> Xanthine + 5-Phospho-alpha-D-ribose 1-diphosphate (R02142, EC 2.4.2.8). Catalysed by hypoxanthine phosphoribosyltransferase: TBHG_03562.
  Xanthosine <=> Xanthine. Xanthosine + H2O <=> Xanthine + D-Ribose (R02143, EC 3.2.2.1). Catalysed by purine nucleosidase: TBHG_03329.
  Xanthosine <=> Xanthine. Xanthosine + Orthophosphate <=> Xanthine + alpha-D-Ribose 1-phosphate (R02297, EC 2.4.2.1). Catalysed by purine-nucleoside phosphorylase: TBHG_03243.
  L-Asparagine <=> L-Aspartate. L-Asparagine + H2O <=> L-Aspartate + Ammonia (R00485, EC 3.5.1.1). Catalysed by L-asparaginase: TBHG_01519.
  Sulfate <=> Adenylyl sulfate. ATP + Sulfate <=> Diphosphate + Adenylyl sulfate (R00529, EC 2.7.7.4). Catalysed by bifunctional enzyme CysN/CysC: TBHG_01270; sulfate adenylyltransferase subunit 2: TBHG_01269.
  L-Asparagine <=> L-Aspartate. ATP + L-Aspartate + L-Glutamine + H2O <=> AMP + Diphosphate + L-Asparagine + L-Glutamate (R00578, EC 6.3.5.4). Catalysed by asparagine synthase (glutamine-hydrolysing): TBHG_02153.
  Ethanol <=> Acetaldehyde. Ethanol + NADP+ <=> Acetaldehyde + NADPH + H+ (R00746, EC 1.1.1.2). Catalysed by alcohol dehydrogenase (NADP+): TBHG_02974.
  Ethanol <=> Acetaldehyde. Ethanol + NAD+ <=> Acetaldehyde + NADH + H+ (R00754, EC 1.1.1.1). Catalysed by alcohol dehydrogenase: TBHG_01512; S-(hydroxymethyl)glutathione dehydrogenase / alcohol dehydrogenase: TBHG_00753; alcohol dehydrogenase, propanol-preferring: TBHG_01817.
  5-Phosphoribosylamine <=> 5-Phospho-alpha-D-ribose 1-diphosphate. 5-Phosphoribosylamine + Diphosphate + L-Glutamate <=> L-Glutamine + 5-Phospho-alpha-D-ribose 1-diphosphate + H2O (R01072, EC 2.4.2.14). Catalysed by amidophosphoribosyltransferase: TBHG_00798.
  L-Leucine <=> 4-Methyl-2-oxopentanoate. L-Leucine + 2-Oxoglutarate <=> 4-Methyl-2-oxopentanoate + L-Glutamate (R01090, EC 2.6.1.42). Catalysed by branched-chain amino acid aminotransferase: TBHG_02162.
  Butanoyl-CoA <=> Crotonoyl-CoA. Butanoyl-CoA + FAD <=> FADH2 + Crotonoyl-CoA (R01175, EC 1.3.8.7). Catalysed by acyl-CoA dehydrogenase: TBHG_00131, TBHG_00154, TBHG_00231, TBHG_00961, TBHG_03071.
  beta-D-Glucose <=> beta-D-Glucose 6-phosphate. ATP + beta-D-Glucose <=> ADP + beta-D-Glucose 6-phosphate (R01600, EC 2.7.1.2). Catalysed by glucokinase: TBHG_03907.
  beta-D-Glucose <=> beta-D-Glucose 6-phosphate. Polyphosphate + beta-D-Glucose <=> Polyphosphate + beta-D-Glucose 6-phosphate (R02187, EC 2.7.1.63). Catalysed by polyphosphate glucokinase: TBHG_02638.
  Apo-[acyl-carrier protein] <=> Acyl-carrier protein. CoA + Apo-[acyl-carrier protein] <=> Adenosine 3',5'-bisphosphate + Acyl-carrier protein (R01625, EC 2.7.8.7). Catalysed by holo-[acyl-carrier protein] synthase: TBHG_02459; enterobactin synthetase component D / holo-[acyl-carrier protein] synthase: TBHG_02726.
  alpha-D-Glucose <=> alpha-D-Glucose 6-phosphate. ATP + alpha-D-Glucose <=> ADP + alpha-D-Glucose 6-phosphate (R01786, EC 2.7.1.2). Catalysed by glucokinase: TBHG_03907.
  (S)-3-Hydroxybutanoyl-CoA <=> Acetoacetyl-CoA. (S)-3-Hydroxybutanoyl-CoA + NAD+ <=> Acetoacetyl-CoA + NADH + H+ (R01975, EC 1.1.1.35). Catalysed by 3-hydroxyacyl-CoA dehydrogenase / enoyl-CoA hydratase / 3-hydroxybutyryl-CoA epimerase: TBHG_00848.
  alpha-D-Glucose <=> alpha-D-Glucose 6-phosphate. Polyphosphate + alpha-D-Glucose <=> Polyphosphate + alpha-D-Glucose 6-phosphate (R02189, EC 2.7.1.63). Catalysed by polyphosphate glucokinase: TBHG_02638.
  N-Acetylornithine <=> N-Acetyl-L-glutamate 5-semialdehyde. N-Acetylornithine + 2-Oxoglutarate <=> N-Acetyl-L-glutamate 5-semialdehyde + L-Glutamate (R02283, EC 2.6.1.11). Catalysed by acetylornithine/N-succinyldiaminopimelate aminotransferase: TBHG_01617.
  Prunasin <=> Mandelonitrile. Prunasin + H2O <=> Mandelonitrile + D-Glucose (R02558, EC 3.2.1.21). Catalysed by beta-glucosidase: TBHG_00186.
  Long-chain acyl-CoA <=> Long-chain alcohol. Long-chain acyl-CoA + 2 NADPH + 2 H+ <=> Long-chain alcohol + 2 NADP+ + CoA (R10104, EC 1.2.1.84). Catalysed by alcohol-forming fatty acyl-CoA reductase: TBHG_03327.
  Long-chain alcohol <=> Wax ester. Long-chain acyl-CoA + Long-chain alcohol <=> CoA + Wax ester (R13459, EC 2.3.1.75). Catalysed by wax synthase / diacylglycerol O-acyltransferase: TBHG_00221, TBHG_00883, TBHG_01404, TBHG_01719, TBHG_02224, TBHG_02421, TBHG_03017, TBHG_03018, TBHG_03061, TBHG_03170, TBHG_03309, TBHG_03425, TBHG_03670, TBHG_03676.
  Prunasin <=> Amygdalin. Prunasin + D-Glucose <=> Amygdalin + H2O (R02985, EC 3.2.1.21). Catalysed by beta-glucosidase: TBHG_00186.
  (S)-3-Hydroxybutanoyl-CoA <=> Crotonoyl-CoA. (S)-3-Hydroxybutanoyl-CoA <=> Crotonoyl-CoA + H2O (R03026, EC 4.2.1.17). Catalysed by enoyl-CoA hydratase: TBHG_01054, TBHG_01450, TBHG_02423, TBHG_02968; 3-hydroxyacyl-CoA dehydrogenase / enoyl-CoA hydratase / 3-hydroxybutyryl-CoA epimerase: TBHG_00848.
  (S)-2-Methylbutanoyl-CoA <=> 2-Methylbut-2-enoyl-CoA. (S)-2-Methylbutanoyl-CoA + Acceptor <=> 2-Methylbut-2-enoyl-CoA + Reduced acceptor (R03172, EC 1.3.8.5, 1.3.8.7). Catalysed by acyl-CoA dehydrogenase: TBHG_00131, TBHG_00154, TBHG_00231, TBHG_00961, TBHG_03071; short-chain 2-methylacyl-CoA dehydrogenase: TBHG_02437.
  Links (S)-2-Methylbutanoyl-CoA and CoA. (S)-2-Methylbutanoyl-CoA + Enzyme N6-(dihydrolipoyl)lysine <=> CoA + [Dihydrolipoyllysine-residue (2-methylpropanoyl)transferase] S-(2-methylbutanoyl)dihydrolipoyllysine (R03174, EC 2.3.1.168). Catalysed by 2-oxoisovalerate dehydrogenase E2 component (dihydrolipoyl transacylase): TBHG_02432.
  5-Phosphoribosylamine <=> 5'-Phosphoribosylglycinamide. ATP + 5-Phosphoribosylamine + Glycine <=> ADP + Orthophosphate + 5'-Phosphoribosylglycinamide (R04144, EC 6.3.4.13). Catalysed by phosphoribosylamine---glycine ligase: TBHG_00764.
  5'-Phosphoribosylglycinamide <=> 5'-Phosphoribosyl-N-formylglycinamide. 10-Formyltetrahydrofolate + 5'-Phosphoribosylglycinamide <=> Tetrahydrofolate + 5'-Phosphoribosyl-N-formylglycinamide (R04325, EC 2.1.2.2). Catalysed by phosphoribosylglycinamide formyltransferase 1: TBHG_00940.
  5'-Phosphoribosyl-N-formylglycinamide <=> 2-(Formamido)-N1-(5'-phosphoribosyl)acetamidine. ATP + 5'-Phosphoribosyl-N-formylglycinamide + L-Glutamine + H2O <=> ADP + Orthophosphate + 2-(Formamido)-N1-(5'-phosphoribosyl)acetamidine + L-Glutamate (R04463, EC 6.3.5.3). Catalysed by phosphoribosylformylglycinamidine synthase subunit PurS: TBHG_03923; phosphoribosylformylglycinamidine synthase subunit PurQ / glutaminase: TBHG_00780; phosphoribosylformylglycinamidine synthase subunit PurL: TBHG_00793.
  2-(Formamido)-N1-(5'-phosphoribosyl)acetamidine <=> Aminoimidazole ribotide. ATP + 2-(Formamido)-N1-(5'-phosphoribosyl)acetamidine <=> ADP + Orthophosphate + Aminoimidazole ribotide (R04208, EC 6.3.3.1). Catalysed by phosphoribosylformylglycinamidine cyclo-ligase: TBHG_00799.
  Aminoimidazole ribotide <=> 5-Carboxyamino-1-(5-phospho-D-ribosyl)imidazole. ATP + Aminoimidazole ribotide + HCO3- <=> ADP + Orthophosphate + 5-Carboxyamino-1-(5-phospho-D-ribosyl)imidazole (R07404, EC 6.3.4.18). Catalysed by 5-(carboxyamino)imidazole ribonucleotide synthase: TBHG_03212.
  5-Carboxyamino-1-(5-phospho-D-ribosyl)imidazole <=> 1-(5-Phospho-D-ribosyl)-5-amino-4-imidazolecarboxylate (R07405, EC 5.4.99.18). Catalysed by 5-(carboxyamino)imidazole ribonucleotide mutase: TBHG_03211.
  1-(5-Phospho-D-ribosyl)-5-amino-4-imidazolecarboxylate <=> 1-(5'-Phosphoribosyl)-5-amino-4-(N-succinocarboxamide)-imidazole. ATP + 1-(5-Phospho-D-ribosyl)-5-amino-4-imidazolecarboxylate + L-Aspartate <=> ADP + Orthophosphate + 1-(5'-Phosphoribosyl)-5-amino-4-(N-succinocarboxamide)-imidazole (R04591, EC 6.3.2.6). Catalysed by phosphoribosylaminoimidazole-succinocarboxamide synthase: TBHG_00772.
  1-(5'-Phosphoribosyl)-5-amino-4-(N-succinocarboxamide)-imidazole <=> 1-(5'-Phosphoribosyl)-5-amino-4-imidazolecarboxamide. 1-(5'-Phosphoribosyl)-5-amino-4-(N-succinocarboxamide)-imidazole <=> Fumarate + 1-(5'-Phosphoribosyl)-5-amino-4-imidazolecarboxamide (R04559, EC 4.3.2.2). Catalysed by adenylosuccinate lyase: TBHG_00769.
  1-(5'-Phosphoribosyl)-5-amino-4-imidazolecarboxamide <=> 1-(5'-Phosphoribosyl)-5-formamido-4-imidazolecarboxamide. 10-Formyltetrahydrofolate + 1-(5'-Phosphoribosyl)-5-amino-4-imidazolecarboxamide <=> Tetrahydrofolate + 1-(5'-Phosphoribosyl)-5-formamido-4-imidazolecarboxamide (R04560, EC 2.1.2.3). Catalysed by phosphoribosylaminoimidazolecarboxamide formyltransferase / IMP cyclohydrolase: TBHG_00941.
  5'-Phosphoribosylglycinamide <=> 5'-Phosphoribosyl-N-formylglycinamide. Formate + ATP + 5'-Phosphoribosylglycinamide <=> ADP + Orthophosphate + 5'-Phosphoribosyl-N-formylglycinamide (R06974, EC 6.3.1.21). Catalysed by phosphoribosylglycinamide formyltransferase 2: TBHG_00383.
  (2S,3S)-3-Hydroxy-2-methylbutanoyl-CoA <=> 2-Methylacetoacetyl-CoA. (2S,3S)-3-Hydroxy-2-methylbutanoyl-CoA + NAD+ <=> 2-Methylacetoacetyl-CoA + NADH + H+ (R04203, EC 1.1.1.35). Catalysed by 3-hydroxyacyl-CoA dehydrogenase / enoyl-CoA hydratase / 3-hydroxybutyryl-CoA epimerase: TBHG_00848.
  (2S,3S)-3-Hydroxy-2-methylbutanoyl-CoA <=> 2-Methylbut-2-enoyl-CoA. (2S,3S)-3-Hydroxy-2-methylbutanoyl-CoA <=> 2-Methylbut-2-enoyl-CoA + H2O (R04204, EC 4.2.1.17). Catalysed by enoyl-CoA hydratase: TBHG_01054, TBHG_01450, TBHG_02423, TBHG_02968; 3-hydroxyacyl-CoA dehydrogenase / enoyl-CoA hydratase / 3-hydroxybutyryl-CoA epimerase: TBHG_00848.
  2-Octaprenyl-6-methoxy-1,4-benzoquinone <=> 2-Octaprenyl-3-methyl-6-methoxy-1,4-benzoquinone. 2-Octaprenyl-6-methoxy-1,4-benzoquinone + S-Adenosyl-L-methionine <=> 2-Octaprenyl-3-methyl-6-methoxy-1,4-benzoquinone + S-Adenosyl-L-homocysteine (R04990). Catalysed by demethylmenaquinone methyltransferase / 2-methoxy-6-polyprenyl-1,4-benzoquinol methylase: TBHG_00555.
  1,7-Dimethylxanthine <=> 5-Acetylamino-6-formylamino-3-methyluracil (R07940, EC 2.3.1.5). Catalysed by arylamine N-acetyltransferase: TBHG_04161.
  dTDP-6-deoxy-beta-L-talose <=> dTDP-L-rhamnose (R10279, EC 5.1.3.25). Catalysed by dTDP-L-rhamnose 4-epimerase: TBHG_00534.
  Very-long-chain acyl-CoA <=> Very-long-chain alpha-carboxyacyl-CoA. ATP + Very-long-chain acyl-CoA + HCO3- <=> ADP + Orthophosphate + Very-long-chain alpha-carboxyacyl-CoA (R13256, EC 6.4.1.-). Catalysed by acetyl-CoA/propionyl-CoA/long-chain acyl-CoA carboxylase, biotin carboxylase, biotin carboxyl carrier protein: TBHG_03221; long-chain acyl-CoA carboxylase carboxyl transferase subunit: TBHG_03737; propionyl-CoA/long-chain acyl-CoA carboxylase carboxyl transferase subunit: TBHG_03216; acyl-CoA carboxylase epsilon subunit: TBHG_03217.
  Bilirubin <=> Biliverdin. Bilirubin + Oxidised coenzyme F420-(gamma-Glu)n <=> Biliverdin + Reduced coenzyme F420-(gamma-Glu)n (R12481, EC 1.3.98.-). Catalysed by F420H(2)-dependent biliverdin reductase: TBHG_02032.
  Links Long-chain (3R)-3-hydroxyacyl-[acyl-carrier protein] and Long-chain trans-2-enoyl-[acyl-carrier protein]. Long-chain (3R)-3-hydroxyacyl-[acyl-carrier protein] <=> Long-chain trans-2-enoyl-[acyl-carrier protein] + H2O (R13260, EC 4.2.1.-). Catalysed by meromycolic acid (3R)-3-hydroxyacyl-[acyl-carrier protein] dehydratase HadA: TBHG_00631; meromycolic acid (3R)-3-hydroxyacyl-[acyl-carrier protein] dehydratase HadB: TBHG_00632.
  Links Very-long-chain (3R)-3-hydroxyacyl-[acyl-carrier protein] and Very-long-chain 3-oxoacyl-[acyl-carrier protein]. Very-long-chain (3R)-3-hydroxyacyl-[acyl-carrier protein] + NADP+ <=> Very-long-chain 3-oxoacyl-[acyl-carrier protein] + NADPH + H+ (R13263, EC 1.1.1.-). Catalysed by meromycolic acid 3-oxoacyl-[acyl-carrier protein] reductase: TBHG_01462.
  Links Very-long-chain (3R)-3-hydroxyacyl-[acyl-carrier protein] and Very-long-chain trans-2-enoyl-[acyl-carrier protein]. Very-long-chain (3R)-3-hydroxyacyl-[acyl-carrier protein] <=> Very-long-chain trans-2-enoyl-[acyl-carrier protein] + H2O (R13264, EC 4.2.1.-). Catalysed by meromycolic acid (3R)-3-hydroxyacyl-[acyl-carrier protein] dehydratase HadA: TBHG_00631; meromycolic acid (3R)-3-hydroxyacyl-[acyl-carrier protein] dehydratase HadB: TBHG_00632.
  Links Very-long-chain acyl-[acyl-carrier protein] and Very-long-chain trans-2-enoyl-[acyl-carrier protein]. Very-long-chain acyl-[acyl-carrier protein] + NAD+ <=> Very-long-chain trans-2-enoyl-[acyl-carrier protein] + NADH + H+ (R13265, EC 1.3.1.118). Catalysed by meromycolic acid enoyl-[acyl-carrier protein] reductase: TBHG_01463.
  Meromycolic acid <=> Meromycoloyl-[acp Pks13]. ATP + Meromycolic acid + Acyl-carrier protein <=> AMP + Diphosphate + Meromycoloyl-[acp Pks13] (R13274, EC 6.2.1.-). Catalysed by fatty acyl-AMP ligase FadD32: TBHG_03739.
  Trehalose mycolic-beta-ketoester <=> Trehalose monomycolate. Trehalose monomycolate + NADP+ <=> Trehalose mycolic-beta-ketoester + NADPH + H+ (R13276). Catalysed by mycolic acid reductase: TBHG_02446.
  Trehalose monomycolate <=> Trehalose dimycolate + alpha,alpha-Trehalose. 2 Trehalose monomycolate <=> alpha,alpha-Trehalose + Trehalose dimycolate (R13277, EC 2.3.1.122). Catalysed by diacylglycerol O-acyltransferase / trehalose O-mycolyltransferase / mycolyltransferase Ag85: TBHG_00129, TBHG_01841, TBHG_03742.
  Trehalose dimycolate <=> Mycolic acid. Trehalose dimycolate + H2O <=> Mycolic acid + Trehalose monomycolate (R13279). Catalysed by trehalose dimycolate hydrolase: TBHG_03384.
  UDP-glucose <=> D-Glucose 1-phosphate. UTP + D-Glucose 1-phosphate <=> Diphosphate + UDP-glucose (R00289, EC 2.7.7.9). Catalysed by UTP--glucose-1-phosphate uridylyltransferase: TBHG_00977.
  UDP-glucose <=> Amylose. UDP-glucose + Amylose <=> UDP + Amylose (R00292, EC 2.4.1.11). Catalysed by glycogen synthase: TBHG_02961.
  Sucrose <=> D-Fructose. Sucrose + H2O <=> D-Fructose + D-Glucose (R00801, EC 3.2.1.20). Catalysed by alpha-glucosidase: TBHG_02411.
  UDP-glucose <=> alpha,alpha'-Trehalose 6-phosphate. UDP-glucose + alpha-D-Glucose 6-phosphate <=> UDP + alpha,alpha'-Trehalose 6-phosphate (R02737, EC 2.4.1.15). Catalysed by trehalose 6-phosphate synthase: TBHG_03434.
  alpha,alpha'-Trehalose 6-phosphate <=> alpha,alpha-Trehalose. alpha,alpha'-Trehalose 6-phosphate + H2O <=> alpha,alpha-Trehalose + Orthophosphate (R02778, EC 3.1.3.12). Catalysed by trehalose 6-phosphate phosphatase: TBHG_03310.
  (S)-3-Methyl-2-oxopentanoic acid + Enzyme N6-(lipoyl)lysine <=> [Dihydrolipoyllysine-residue (2-methylpropanoyl)transferase] S-(2-methylbutanoyl)dihydrolipoyllysine + CO2 (R04225, EC 1.2.4.4). Catalysed by 2-oxoisovalerate dehydrogenase E1 component subunit alpha: TBHG_02434; 2-oxoisovalerate dehydrogenase E1 component subunit beta: TBHG_02433.
  Prephytoene diphosphate <=> all-trans-Phytoene + Diphosphate (R07270, EC 2.5.1.32). Catalysed by 15-cis-phytoene synthase: TBHG_03334.
  Enzyme N6-(dihydrolipoyl)lysine + NAD+ <=> Enzyme N6-(lipoyl)lysine + NADH + H+ (R07618, EC 1.8.1.4). Catalysed by dihydrolipoyl dehydrogenase: TBHG_00459.
  Long-chain acyl-[acyl-carrier protein] + NAD+ <=> Long-chain trans-2-enoyl-[acyl-carrier protein] + NADH + H+ (R13261, EC 1.3.1.118). Catalysed by meromycolic acid enoyl-[acyl-carrier protein] reductase: TBHG_01463.

[Other genes on the map]
  TBHG_01110: pyruvate, phosphate dikinase PpdK [K01006; EC 2.7.9.1]
  TBHG_00531: 3-oxoacyl-[acyl-carrier-protein] synthase 3 FabH [K11608; EC 2.3.1.301]
  TBHG_03738: polyketide synthase Pks13 [K12437]

[Modules complete in this genome]
  Valine/isoleucine biosynthesis, pyruvate => valine / 2-oxobutanoate => isoleucine (M00019)
  Cysteine biosynthesis, serine => cysteine (M00021)
  C10-C20 isoprenoid biosynthesis, bacteria (M00364)
  C10-C20 isoprenoid biosynthesis, archaea (M00365)
  Histidine biosynthesis, PRPP => histidine (M00026)
  Glyoxylate cycle (M00012)
  Pantothenate biosynthesis, valine/L-aspartate => pantothenate (M00119)
  Threonine biosynthesis, aspartate => homoserine => threonine (M00018)
  C5 isoprenoid biosynthesis, non-mevalonate pathway (M00096)
  Leucine biosynthesis, 2-oxoisovalerate => 2-oxoisocaproate (M00432)
  Siroheme biosynthesis, glutamyl-tRNA => siroheme (M00846)
  dTDP-L-Rha biosynthesis, Glc-1P => dTDP-L-Rha (M00793)
  Ergothioneine biosynthesis, bacteria, histidine => ergothioneine (M01062)
